One subsystem of AGORA2 Eubacterium siraeum V10Sc8a, a genome-scale metabolic model of Eubacterium siraeum V10Sc8a, version 2.01: 6 reactions and 8 genes.

1. L,L-diaminopimelate aminotransferase, EC 2.6.1.83
   LL-2,6-Diaminoheptanedioate + 2-Oxoglutarate ⇌ L-glutamate + H2O + H+ + 2,3,4,5-Tetrahydrodipicolinate  (cytosol)
   Genes: 717961.3.1278.peg or 717961.3.83.peg

2. 4-hydroxy-tetrahydrodipicolinate reductase
   4-hydroxy-tetrahydrodipicolinate + H+ + NADH ⇌ H2O + NAD+ + 2,3,4,5-Tetrahydrodipicolinate  (cytosol)
   Genes: 717961.3.2198.peg

3. 4-hydroxy-tetrahydrodipicolinate synthase
   L-Aspartate 4-semialdehyde + Pyruvate ⇌ 4-hydroxy-tetrahydrodipicolinate + H2O + H+  (cytosol)
   Genes: 717961.3.2197.peg

4. diaminopimelate decarboxylase, EC 4.1.1.20
   meso-2,6-Diaminoheptanedioate + H+ → CO2 + L-lysine  (cytosol)
   Genes: ES1_22520

5. lysine decarboxylase, EC 4.1.1.18
   H+ + L-lysine → 1,5-Diaminopentane + CO2  (cytosol)
   Genes: ES1_06400 or ES1_08970

6. L-2-Amino-6-oxopimelate conversion to 2,3,4,5-Tetrahydrodipicolinate (spontaneous)
   L-2-Amino-6-oxopimelate → H2O + H+ + 2,3,4,5-Tetrahydrodipicolinate  (cytosol)
   Genes: 717961.3.385_12.peg

Subsystem: Lysine metabolism